Cardiolipin Biosynthesis CL(18:0/18:1(11Z)/18:1(11Z)/22:0) (SMP0099171, PW100194)

Organism: Drosophila melanogaster
Category: Metabolite Pathway / Metabolic

Description:
Cardiolipin (CL) is an important component of the inner mitochondrial membrane where it constitutes about 20% of the total lipid composition. It is essential for the optimal function of numerous enzymes that are involved in mitochondrial energy metabolism (Wikipedia). Cardiolipin biosynthesis occurs mainly in the mitochondria, but there also exists an alternative synthesis route for CDP-diacylglycerol that takes place in the endoplasmic reticulum. This second route may supplement this pathway. All membrane-localized enzymes are coloured dark green in the image. First, dihydroxyacetone phosphate (or glycerone phosphate) from glycolysis is used by the cytosolic enzyme glycerol-3-phosphate dehydrogenase [NAD(+)] to synthesize sn-glycerol 3-phosphate. Second, the mitochondrial outer membrane enzyme glycerol-3-phosphate acyltransferase esterifies an acyl-group to the sn-1 position of sn-glycerol 3-phosphate to form 1-acyl-sn-glycerol 3-phosphate (lysophosphatidic acid or LPA). Third, the enzyme 1-acyl-sn-glycerol-3-phosphate acyltransferase converts LPA into phosphatidic acid (PA or 1,2-diacyl-sn-glycerol 3-phosphate) by esterifying an acyl-group to the sn-2 position of the glycerol backbone. PA is then transferred to the inner mitochondrial membrane to continue cardiolipin synthesis. Fourth, magnesium-dependent phosphatidate cytidylyltransferase catalyzes the conversion of PA into CDP-diacylglycerol. Fifth, CDP-diacylglycerol--glycerol-3-phosphate 3-phosphatidyltransferase synthesizes phosphatidylglycerophosphate (PGP). Sixth, phosphatidylglycerophosphatase and protein-tyrosine phosphatase dephosphorylates PGP to form phosphatidylglycerol (PG). Last, cardiolipin synthase catalyzes the synthesis of cardiolipin by transferring a phosphatidyl group from a second CDP-diacylglycerol to PG. It requires a divalent metal cation cofactor.

Steps:
1. NADH + Dihydroxyacetone phosphate + Hydrogen Ion => NAD + Glycerol 3-phosphate; catalysed by Glycerol-3-phosphate dehydrogenase [NAD(+)], cytoplasmic (Gpdh)
2. Stearoyl-CoA + Glycerol 3-phosphate => Coenzyme A + LPA(18:0/0:0); catalysed by BcDNA.GH07066 (mino)
3. LPA(18:0/0:0) + cis-Vaccenoyl-CoA => Coenzyme A + PA(18:0/18:1(11Z)); catalysed by 1-acyl-sn-glycerol-3-phosphate acyltransferase (Agpat1)
4. Transport: PA(18:0/18:1(11Z)) [Mitochondrial Outer Membrane] => PA(18:0/18:1(11Z)) [Mitochondrial Inner Membrane]
5. Cytidine triphosphate + PA(18:0/18:1(11Z)) => CDP-DG(18:0/18:1(11Z)) + Pyrophosphate; catalysed by Phosphatidate cytidylyltransferase (CdsA-RA); EC 2.7.7.41
6. CDP-DG(18:0/18:1(11Z)) + Glycerol 3-phosphate => Cytidine monophosphate + PGP(18:0/18:1(11Z)); catalysed by CDP-diacylglycerol--glycerol-3-phosphate 3-phosphatidyltransferase (PL D); EC 2.7.8.5
7. Water + PGP(18:0/18:1(11Z)) => PG(18:0/18:1(11Z)) + Phosphate; catalysed by Phosphatidylglycerophosphatase and protein-tyrosine phosphatase 1 (PTPMT1)
8. PG(18:0/18:1(11Z)) + CDP-DG(18:1(11Z)/22:0) => Cytidine monophosphate + CL(18:0/18:1(11Z)/18:1(11Z)/22:0); catalysed by Probable cardiolipin synthase (CMP-forming) (CLS)

Linked pathways:
Glycolysis via Dihydroxyacetone phosphate

Proteins:
Phosphatidate cytidylyltransferase (CdsA-RA, B6IDT4); BcDNA.GH07066 (mino, Q9Y137); 1-acyl-sn-glycerol-3-phosphate acyltransferase (Agpat1, Q9VYJ4); Glycerol-3-phosphate dehydrogenase [NAD(+)], cytoplasmic (Gpdh, Q9VML0); CDP-diacylglycerol--glycerol-3-phosphate 3-phosphatidyltransferase (PL D, Q9VE36); Phosphatidylglycerophosphatase and protein-tyrosine phosphatase 1 (PTPMT1, Q9VCI6); Probable cardiolipin synthase (CMP-forming) (CLS, Q9VBN4)

Metabolites:
CDP-DG(18:0/18:1(11Z)); CDP-DG(18:1(11Z)/22:0); CL(18:0/18:1(11Z)/18:1(11Z)/22:0); Coenzyme A; Cytidine monophosphate; Cytidine triphosphate; Dihydroxyacetone phosphate; Glycerol 3-phosphate; Hydrogen Ion; LPA(18:0/0:0); NAD; NADH; PA(18:0/18:1(11Z)); PG(18:0/18:1(11Z)); PGP(18:0/18:1(11Z)); Phosphate; Pyrophosphate; Stearoyl-CoA; Water; cis-Vaccenoyl-CoA

References:
PMID 21676256, PMID 22409430, PMID 21985965, PMID 10731132, PMID 12537568, PMID 12537572